Path2Models BMID000000142093: Benzoate degradation
Organism: Escherichia coli O104:H4 (strain 2011C-3493)
9 reactions and 15 genes.
The model assigns no subsystems; reactions are grouped by the KEGG pathway of their KEGG reaction, so a group may be only a fragment of its pathway. Arrows are two-way because the pipeline did not curate directions.

- H2O + crotonoyl-CoA(4-) <=> (S)-3-hydroxybutanoyl-CoA(4-) in the intracellular. (S)-3-Hydroxybutanoyl-CoA hydro-lyase (EC 4.2.1.-, 4.2.1.116, 4.2.1.17, 4.2.1.55), encoded by O3K_07790 or O3K_13505 or O3K_24635. KEGG R03026.
- H(+) + acetoacetyl-CoA(4-) + NADPH <=> (S)-3-hydroxybutanoyl-CoA(4-) + NADP(+) in the intracellular. (S)-3-Hydroxybutanoyl-CoA:NADP+ oxidoreductase (EC 1.1.1.157, 1.1.1.35), encoded by O3K_13495 or O3K_07790 or O3K_24635. KEGG R01976.
- CoA + acetoacetyl-CoA(4-) <=> 2 acetyl-CoA(4-) in the intracellular. Acetyl-CoA:acetyl-CoA C-acetyltransferase (EC 2.3.1.16, 2.3.1.9), encoded by O3K_05290. KEGG R00238.
- CoA + 3-oxoadipyl-CoA(5-) <=> acetyl-CoA(4-) + succinyl-CoA(5-) in the intracellular. Succinyl-CoA:acetyl-CoA C-acyltransferase (EC 2.3.1.-, 2.3.1.16, 2.3.1.174), encoded by O3K_13485 or O3K_07785. KEGG R00829.
- H(+) + NADH(2-) + acetyl-CoA(4-) <=> CoA + acetaldehyde + NAD(+) in the intracellular. acetaldehyde:NAD+ oxidoreductase (CoA-acetylating) (EC 1.2.1.10), encoded by O3K_07175 or O3K_14440 or O3K_19720. KEGG R00228.
- pyruvate + acetaldehyde <=> 4-hydroxy-2-oxopentanoate in the intracellular. 4-hydroxy-2-oxopentanoate pyruvate-lyase (acetaldehyde-forming) (EC 4.1.3.39), encoded by O3K_19715. KEGG R00750.
- H2O + 2-Hydroxy-2,4-pentadienoate <=> 4-hydroxy-2-oxopentanoate in the intracellular. R02601 (EC 4.2.1.-, 4.2.1.80), encoded by O3K_19725. KEGG R02601.
- H(+) + NADH(2-) + benzene + dioxygen <=> cis-1,2-dihydrobenzene-1,2-diol + NAD(+) in the intracellular. benzene,NADH:oxygene 1,2-oxidoreductase (EC 1.14.12.3), encoded by O3K_06705 or O3K_06715. KEGG R03543.
- (3E)-2-oxohex-3-enedioate <=> (3E)-2-oxohex-3-enedioate in the intracellular. R03966 (EC 5.3.2.-, 5.3.2.6), encoded by O3K_13190. KEGG R03966.

Genes: O3K_07790, O3K_13505, O3K_24635, O3K_05290, O3K_19715, O3K_19725, O3K_13485, O3K_07785, O3K_06705, O3K_06715, O3K_13495, O3K_13190, O3K_07175, O3K_14440, O3K_19720